AGORA2 Escherichia coli DEC3C: genome-scale metabolic model of Escherichia coli DEC3C (version 2.01)
AGORA2 reconstructs the metabolism of human-associated microbes: drafts from KBase/ModelSEED refined with the DEMETER pipeline (Heinken et al. 2023, PMID 36658342).

The model has 3561 reactions, 3117 metabolites and 1378 genes. Metabolites by compartment: cytosol 2007, extracellular space 555, periplasm 555.

Subsystems (reactions, genes):
- Transport, periplasmatic: 1140, 0
- Exchange/demand reaction: 573, 117
- Glycerophospholipid metabolism: 205, 74
- Drug metabolism: 184, 4
- Fatty acid synthesis: 132, 14
- Nucleotide interconversion: 81, 70
- Arginine and proline metabolism: 45, 72
- Cell wall biosynthesis: 39, 37
- Reactions with no subsystem: 39, 21
- Glycolysis/gluconeogenesis: 38, 64
- Xenobiotics metabolism: 36, 41
- Pyruvate metabolism: 35, 68
- Valine, leucine, and isoleucine metabolism: 33, 38
- Fructose and mannose metabolism: 33, 54
- Phenylalanine metabolism: 32, 36
- Lipopolysaccharide biosynthesis: 30, 32
- Methionine and cysteine metabolism: 29, 41
- Folate metabolism: 29, 32
- Ubiquinone and other terpenoid-quinone biosynthesis: 28, 19
- Pentose and glucuronate interconversions: 27, 43
- Pentose phosphate pathway: 26, 33
- Citric acid cycle: 24, 36
- Flavonoid, isoflavonoid, and polyphenol metabolism: 24, 21
- Pyrimidine synthesis: 23, 22
- Starch and sucrose metabolism: 23, 29
- Lysine metabolism: 21, 24
- Fatty acid oxidation: 21, 24
- Vitamin B12 metabolism: 21, 16
- Glycine, serine, alanine, and threonine metabolism: 21, 32
- NAD metabolism: 20, 26
- Terpenoid backbone biosynthesis: 20, 17
- Biotin metabolism: 19, 13
- Propanoate metabolism: 18, 33
- Tryptophan metabolism: 18, 27
- Peptide metabolism: 18, 11
- Aminosugar metabolism: 17, 29
- Pyrimidine catabolism: 16, 18
- Glyoxylate and dicarboxylate metabolism: 16, 36
- Purine catabolism: 16, 21
- Miscellaneous: 16, 31
- Histidine metabolism: 16, 19
- Vitamin B6 metabolism: 15, 20
- Vitamin B2 metabolism: 15, 20
- Galactose metabolism: 15, 19
- Thiamine metabolism: 14, 20
- Alanine and aspartate metabolism: 14, 23
- CoA synthesis: 13, 13
- Purine synthesis: 13, 13
- Glutathione metabolism: 12, 23
- Glutamate metabolism: 12, 20
- Sphingolipid metabolism: 12, 7
- Sulfur metabolism: 11, 19
- Tyrosine metabolism: 9, 17
- Urea cycle: 9, 18
- Heme synthesis: 9, 11
- Inositol phosphate metabolism: 9, 9
- Ascorbate and aldarate metabolism: 8, 12
- Butanoate metabolism: 8, 7
- Beta-alanine metabolism: 8, 18
- N-glycan degradation: 8, 9
- Nitrogen metabolism: 7, 6
- Bile acid metabolism: 6, 2
- Plant polysaccharide degradation: 6, 5
- Nucleotide sugar metabolism: 6, 11
- Others: 6, 8
- Methane metabolism: 5, 6
- Cholesterol metabolism: 5, 6
- O-glycan degradation: 5, 3
- Naphthalene degradation: 5, 3
- Unassigned: 5, 9
- Aminobenzoate degradation: 4, 5
- Nucleotide salvage pathway: 4, 6
- Phenylpropanoid biosynthesis: 4, 2
- Squalene and cholesterol synthesis: 4, 7
- Geraniol degradation: 4, 8
- Vitamin A metabolism: 4, 9
- Fluorobenzoate degradation: 3, 1
- Benzoate degradation: 3, 2
- Tetrahydrobiopterin metabolism: 3, 2
- Primary amine metabolism: 3, 4
- Fatty acid biosynthesis: 3, 2
- Taurine and hypotaurine metabolism: 3, 6
- ROS detoxification: 3, 12
- Polycyclic aromatic hydrocarbon degradation: 2, 1
- Zeatin biosynthesis: 2, 2
- Toluene degradation: 2, 3
- Atrazine degradation: 2, 2
- Oxidative phosphorylation: 2, 3
- Steroid metabolism: 2, 4
- Biosynthesis of siderophore group nonribosomal peptides: 2, 3
- Polyketide sugar unit biosynthesis: 2, 2
- Diterpenoid biosynthesis: 2, 1
- tRNA Charging: 2, 3
- Bile acid synthesis: 2, 7
- Histone phosphorylation: 2, 5
- Limonene and pinene degradation: 2, 2
- CoA catabolism: 2, 3
- Isoquinoline alkaloid biosynthesis: 2, 3
- Selenoamino acid metabolism: 2, 4
- Carbon fixation pathways in prokaryotes: 1, 4
- Glycine, serine and threonine metabolism: 1, 1
- Transport, extracellular: 1, 0
- C5-branched dibasic acid metabolism: 1, 2
- Nicotine degradation: 1, 1
- Heparan sulfate degradation: 1, 2
- Glycosphingolipid metabolism: 1, 2
- Arachidonic acid metabolism: 1, 2
- D-Arginine and D-ornithine metabolism: 1, 2
- Cyanoamino acid metabolism: 1, 2
- Lipoate metabolism: 1, 1
- Carbon fixation in photosynthetic organisms: 1, 1